Metabolic pathways - Pseudomonas fluorescens A506 (part 4 of 9)
KEGG pathway pfc01100
Organism: Pseudomonas fluorescens A506 (Prokaryotes > Bacteria > other Gammaproteobacteria > Pseudomonas)
The steps and any description are KEGG's general ones. This genome's genes are matched to them by orthology.

Methionine degradation (module M00035, complete in this genome)
1. L-Methionine <=> S-Adenosyl-L-methionine. Orthophosphate + Diphosphate + S-Adenosyl-L-methionine <=> ATP + L-Methionine + H2O (R00177, EC 2.5.1.6). Catalysed by S-adenosylmethionine synthetase: metK (PflA506_5004).
2. S-Adenosyl-L-methionine <=> S-Adenosyl-L-homocysteine. S-Adenosyl-L-methionine + DNA cytosine <=> S-Adenosyl-L-homocysteine + 5-Methylcytosine in DNA (R04858, EC 2.1.1.37). Catalysed by DNA (cytosine-5)-methyltransferase 1: PflA506_1661.
3. S-Adenosyl-L-homocysteine <=> L-Homocysteine. S-Adenosyl-L-homocysteine + H2O <=> Adenosine + L-Homocysteine (R00192, EC 3.13.2.1). Catalysed by adenosylhomocysteinase: ahcY (PflA506_5019).
4. L-Serine + L-Homocysteine <=> L-Cystathionine. L-Serine + L-Homocysteine <=> L-Cystathionine + H2O (R01290, EC 4.2.1.22). Catalysed by cystathionine beta-synthase: PflA506_2874.

Adenine ribonucleotide biosynthesis, IMP => ADP,ATP (module M00049, complete in this genome)
1. IMP <=> N6-(1,2-Dicarboxyethyl)-AMP. GTP + IMP + L-Aspartate <=> GDP + Orthophosphate + N6-(1,2-Dicarboxyethyl)-AMP (R01135, EC 6.3.4.4). Catalysed by adenylosuccinate synthase: purA (PflA506_0511).
2. N6-(1,2-Dicarboxyethyl)-AMP <=> AMP. N6-(1,2-Dicarboxyethyl)-AMP <=> Fumarate + AMP (R01083, EC 4.3.2.2). Catalysed by adenylosuccinate lyase: purB.
3. AMP <=> ADP. ATP + AMP <=> 2 ADP (R00127, EC 2.7.4.3). Catalysed by adenylate kinase: adk (PflA506_1203).
4. ADP <=> ATP. ATP + NDP <=> ADP + Nucleoside triphosphate (R00331, EC 2.7.4.6). Catalysed by nucleoside-diphosphate kinase: ndk.

CMP-KDO biosynthesis, ribulose-5P => CMP-KDO (module M00063, complete in this genome)
1. D-Ribulose 5-phosphate <=> D-Arabinose 5-phosphate. D-Arabinose 5-phosphate <=> D-Ribulose 5-phosphate (R01530, EC 5.3.1.13). Catalysed by arabinose-5-phosphate isomerase: kdsD (PflA506_0874).
2. D-Arabinose 5-phosphate <=> 3-Deoxy-D-manno-octulosonate 8-phosphate. 3-Deoxy-D-manno-octulosonate 8-phosphate + Orthophosphate <=> Phosphoenolpyruvate + D-Arabinose 5-phosphate + H2O (R03254, EC 2.5.1.55). Catalysed by 2-dehydro-3-deoxyphosphooctonate aldolase (KDO 8-P synthase): kdsA (PflA506_1252).
3. 3-Deoxy-D-manno-octulosonate 8-phosphate <=> 3-Deoxy-D-manno-octulosonate. 3-Deoxy-D-manno-octulosonate 8-phosphate + H2O <=> 3-Deoxy-D-manno-octulosonate + Orthophosphate (R03350, EC 3.1.3.45). Catalysed by 3-deoxy-D-manno-octulosonate 8-phosphate phosphatase (KDO 8-P phosphatase): kdsC (PflA506_0873).
4. 3-Deoxy-D-manno-octulosonate <=> CMP-3-deoxy-D-manno-octulosonate. CTP + 3-Deoxy-D-manno-octulosonate <=> Diphosphate + CMP-3-deoxy-D-manno-octulosonate (R03351, EC 2.7.7.38). Catalysed by 3-deoxy-manno-octulosonate cytidylyltransferase (CMP-KDO synthetase): kdsB (PflA506_3150).

Entner-Doudoroff pathway, glucose-6P => glyceraldehyde-3P + pyruvate (module M00008, complete in this genome)
1. beta-D-Glucose 6-phosphate <=> D-Glucono-1,5-lactone 6-phosphate. Reaction R02736 (zwf_1, zwf_2), as in step 1 of module M00004.
2. D-Glucono-1,5-lactone 6-phosphate <=> 6-Phospho-D-gluconate. Reaction R02035 (pgl, PflA506_2509), as in step 2 of module M00004.
3. 6-Phospho-D-gluconate <=> 2-Dehydro-3-deoxy-6-phospho-D-gluconate. 6-Phospho-D-gluconate <=> 2-Dehydro-3-deoxy-6-phospho-D-gluconate + H2O (R02036, EC 4.2.1.12). Catalysed by phosphogluconate dehydratase: edd (PflA506_4273).
4. 2-Dehydro-3-deoxy-6-phospho-D-gluconate <=> D-Glyceraldehyde 3-phosphate + Pyruvate (R05605, EC 4.1.2.14). Catalysed by 2-dehydro-3-deoxyphosphogluconate aldolase / (4S)-4-hydroxy-2-oxoglutarate aldolase: eda (PflA506_4148).

Assimilatory sulfate reduction, sulfate => H2S (module M00176, complete in this genome)
1. Sulfate <=> Adenylyl sulfate. ATP + Sulfate <=> Diphosphate + Adenylyl sulfate (R00529, EC 2.7.7.4). Catalysed by bifunctional enzyme CysN/CysC: cysN (PflA506_0749); sulfate adenylyltransferase subunit 2: cysD (PflA506_0748).
2. Adenylyl sulfate <=> 3'-Phosphoadenylyl sulfate. ATP + Adenylyl sulfate <=> ADP + 3'-Phosphoadenylyl sulfate (R00509, EC 2.7.1.25). Catalysed by bifunctional enzyme CysN/CysC: cysN.
3. 3'-Phosphoadenylyl sulfate <=> Sulfite. Thioredoxin + 3'-Phosphoadenylyl sulfate <=> Thioredoxin disulfide + Sulfite + Adenosine 3',5'-bisphosphate (R02021, EC 1.8.4.8). Catalysed by phosphoadenosine phosphosulfate reductase: PflA506_3944.
4. Sulfite <=> Hydrogen sulfide. Hydrogen sulfide + 3 NADP+ + 3 H2O <=> Sulfite + 3 NADPH + 3 H+ (R00858, EC 1.8.1.2). Catalysed by sulfite reductase (NADPH) flavoprotein alpha-component: PflA506_0797; sulfite reductase (NADPH) hemoprotein beta-component: cysI (PflA506_2464).

Glycine cleavage system (module M00621, complete in this genome)
1. Glycine + Lipoylprotein <=> [Protein]-S8-aminomethyldihydrolipoyllysine + CO2 (R03425, EC 1.4.4.2). Catalysed by glycine cleavage system P protein (glycine dehydrogenase): gcvP (PflA506_4197).
2. [Protein]-S8-aminomethyldihydrolipoyllysine + Tetrahydrofolate <=> Dihydrolipoylprotein + 5,10-Methylenetetrahydrofolate + Ammonia (R04125, EC 2.1.2.10). Catalysed by glycine cleavage system T protein (aminomethyltransferase): gcvT_1 (PflA506_4199), gcvT_2 (PflA506_5165).
3. Dihydrolipoylprotein <=> Lipoylprotein. Dihydrolipoylprotein + NAD+ <=> Lipoylprotein + NADH + H+ (R03815, EC 1.8.1.4). Catalysed by dihydrolipoyl dehydrogenase: lpdA, bkdC.
4. From the substrate of step 2: Glycine + Tetrahydrofolate <=> Ammonia + 5,10-Methylenetetrahydrofolate. Glycine + Tetrahydrofolate + NAD+ <=> 5,10-Methylenetetrahydrofolate + Ammonia + CO2 + NADH + H+ (R01221, EC 1.4.1.27). Catalysed by glycine cleavage system P protein (glycine dehydrogenase): gcvP; dihydrolipoyl dehydrogenase: lpdA, bkdC; glycine cleavage system T protein (aminomethyltransferase): gcvT_1, gcvT_2; glycine cleavage system H protein: gcvH_1 (PflA506_4196), gcvH_2 (PflA506_5164).

Catechol ortho-cleavage, catechol => 3-oxoadipate (module M00568, complete in this genome)
1. Catechol <=> cis,cis-Muconate. Catechol + Oxygen <=> cis,cis-Muconate (R00817, EC 1.13.11.1). Catalysed by catechol 1,2-dioxygenase: catA (PflA506_4482).
2. cis,cis-Muconate <=> (S)-5-Oxo-2,5-dihydrofuran-2-acetate (R06989, EC 5.5.1.1). Catalysed by muconate cycloisomerase: catB (PflA506_4484).
3. (S)-5-Oxo-2,5-dihydrofuran-2-acetate <=> 2-Oxo-2,3-dihydrofuran-5-acetate (R06990, EC 5.3.3.4). Catalysed by muconolactone D-isomerase: catC (PflA506_4483).
4. 2-Oxo-2,3-dihydrofuran-5-acetate <=> 3-Oxoadipate. 2-Oxo-2,3-dihydrofuran-5-acetate + H2O <=> 3-Oxoadipate (R02991, EC 3.1.1.24). Catalysed by 3-oxoadipate enol-lactonase: pcaD (PflA506_1327), PflA506_3843.

Leucine biosynthesis, 2-oxoisovalerate => 2-oxoisocaproate (module M00432, complete in this genome)
1. 3-Methyl-2-oxobutanoic acid + Acetyl-CoA <=> alpha-Isopropylmalate. alpha-Isopropylmalate + CoA <=> Acetyl-CoA + 3-Methyl-2-oxobutanoic acid + H2O (R01213, EC 2.3.3.13). Catalysed by 2-isopropylmalate synthase: leuA_1 (PflA506_4212), leuA_2 (PflA506_4357).
2. alpha-Isopropylmalate => (2R,3S)-3-Isopropylmalate. alpha-Isopropylmalate <=> 2-Isopropylmaleate + H2O (R03968, EC 4.2.1.33). Catalysed by 3-isopropylmalate/(R)-2-methylmalate dehydratase large subunit: leuC (PflA506_3509); 3-isopropylmalate/(R)-2-methylmalate dehydratase small subunit: leuD (PflA506_3508). Then: (2R,3S)-3-Isopropylmalate <=> 2-Isopropylmaleate + H2O (R04001, EC 4.2.1.33). Catalysed by 3-isopropylmalate/(R)-2-methylmalate dehydratase large subunit: leuC; 3-isopropylmalate/(R)-2-methylmalate dehydratase small subunit: leuD.
3. (2R,3S)-3-Isopropylmalate <=> 4-Methyl-2-oxopentanoate. (2R,3S)-3-Isopropylmalate + NAD+ <=> (2S)-2-Isopropyl-3-oxosuccinate + NADH + H+ (R04426, EC 1.1.1.85). Catalysed by 3-isopropylmalate dehydrogenase: leuB (PflA506_3506). Then: 4-Methyl-2-oxopentanoate + CO2 <=> (2S)-2-Isopropyl-3-oxosuccinate (R01652). Non-enzymatic.

Fatty acid biosynthesis, initiation (module M00082, complete in this genome)
1. Acetyl-CoA <=> Malonyl-CoA. ATP + Acetyl-CoA + HCO3- <=> ADP + Orthophosphate + Malonyl-CoA (R00742, EC 6.4.1.2). Catalysed by acetyl-CoA carboxylase, biotin carboxylase subunit: accC_2 (PflA506_0597); acetyl-CoA carboxylase carboxyl transferase subunit alpha: accA (PflA506_1248); acetyl-CoA carboxylase carboxyl transferase subunit beta: accD (PflA506_3500); acetyl-CoA carboxylase biotin carboxyl carrier protein: accB (PflA506_0598).
2. Malonyl-CoA <=> Malonyl-[acyl-carrier protein]. Malonyl-CoA + Acyl-carrier protein <=> CoA + Malonyl-[acyl-carrier protein] (R01626, EC 2.3.1.39). Catalysed by [acyl-carrier-protein] S-malonyltransferase: fabD (PflA506_4013).
3. From the substrate of step 1: Acetyl-CoA <=> Acetyl-[acyl-carrier protein]. Reaction R01624. No gene is listed for this step.
4. Acetyl-[acyl-carrier protein] + Malonyl-[acyl-carrier protein] <=> Acetoacetyl-[acp]. Reaction R04355 (PflA506_0415, fabB, PflA506_0412, fabF_1, fabF_2), as in step 1 of module M00083.
* Alternative to steps 3-4: Acetyl-CoA + Malonyl-[acyl-carrier protein] <=> Acetoacetyl-[acp]. Acetyl-CoA + Malonyl-[acyl-carrier protein] <=> Acetoacetyl-[acp] + CoA + CO2 (R10707, EC 2.3.1.180). Catalysed by 3-oxoacyl-[acyl-carrier-protein] synthase III: fabH_1 (PflA506_3755).

dTDP-L-Rha biosynthesis, Glc-1P => dTDP-L-Rha (module M00793, complete in this genome)
1. D-Glucose 1-phosphate <=> dTDP-glucose. dTTP + D-Glucose 1-phosphate <=> Diphosphate + dTDP-glucose (R02328, EC 2.7.7.24). Catalysed by glucose-1-phosphate thymidylyltransferase: rfbA_1 (PflA506_0287), rfbA_2 (PflA506_1706).
2. dTDP-glucose <=> dTDP-4-oxo-6-deoxy-D-glucose. dTDP-glucose <=> dTDP-4-oxo-6-deoxy-D-glucose + H2O (R06513, EC 4.2.1.46). Catalysed by dTDP-glucose 4,6-dehydratase: rfbB (PflA506_0288).
3. dTDP-4-oxo-6-deoxy-D-glucose <=> dTDP-4-dehydro-beta-L-rhamnose (R06514, EC 5.1.3.13). Catalysed by dTDP-4-dehydrorhamnose 3,5-epimerase: rfbC (PflA506_0286).
4. dTDP-4-dehydro-beta-L-rhamnose <=> dTDP-L-rhamnose. dTDP-L-rhamnose + NADP+ <=> dTDP-4-dehydro-beta-L-rhamnose + NADPH + H+ (R02777, EC 1.1.1.133). Catalysed by dTDP-4-dehydrorhamnose reductase: rfbD (PflA506_0285), PflA506_4780.

Lipoic acid biosynthesis, plants and bacteria, octanoyl-ACP => dihydrolipoyl-E2/H (module M00881, complete in this genome)
1. Octanoyl-[acp] <=> [Lipoyl-carrier protein E2]-N6-octanoyl-L-lysine. Octanoyl-[acp] + Lipoyl-carrier protein E2 <=> [Lipoyl-carrier protein E2]-N6-octanoyl-L-lysine + Acyl-carrier protein (R12427, EC 2.3.1.181). Catalysed by lipoyl(octanoyl) transferase: lipB (PflA506_4709).
2. [Lipoyl-carrier protein E2]-N6-octanoyl-L-lysine <=> Enzyme N6-(dihydrolipoyl)lysine. [Lipoyl-carrier protein E2]-N6-octanoyl-L-lysine + [Fe-S] cluster scaffold protein carrying a [4Fe-4S]2+ cluster + 2 S-Adenosyl-L-methionine + 2 Reduced [2Fe-2S] ferredoxin + 8 H+ <=> Enzyme N6-(dihydrolipoyl)lysine + [Fe-S] cluster scaffold protein + 2 Hydrogen sulfide + 4 Fe2+ + 2 L-Methionine + 2 5'-Deoxyadenosine + 2 Oxidized [2Fe-2S] ferredoxin (R12423, EC 2.8.1.8). Catalysed by lipoyl synthase: lipA (PflA506_4708).
3. From the substrate of step 1: Octanoyl-[acp] <=> [Glycine cleavage system H]-N6-octanoyl-L-lysine. Octanoyl-[acp] + Glycine cleavage system H <=> [Glycine cleavage system H]-N6-octanoyl-L-lysine + Acyl-carrier protein (R12428, EC 2.3.1.181). Catalysed by lipoyl(octanoyl) transferase: lipB.
4. [Glycine cleavage system H]-N6-octanoyl-L-lysine <=> Dihydrolipoylprotein. [Glycine cleavage system H]-N6-octanoyl-L-lysine + [Fe-S] cluster scaffold protein carrying a [4Fe-4S]2+ cluster + 2 S-Adenosyl-L-methionine + 2 Reduced [2Fe-2S] ferredoxin + 8 H+ <=> Dihydrolipoylprotein + [Fe-S] cluster scaffold protein + 2 Hydrogen sulfide + 4 Fe2+ + 2 L-Methionine + 2 5'-Deoxyadenosine + 2 Oxidized [2Fe-2S] ferredoxin (R12424, EC 2.8.1.8). Catalysed by lipoyl synthase: lipA.

Hydroxyproline degradation, trans-4-hydroxy-L-proline => 2-oxoglutarate (module M00948, complete in this genome)
1. Hydroxyproline <=> cis-4-Hydroxy-D-proline (R03296, EC 5.1.1.8). Catalysed by 4-hydroxyproline epimerase: PflA506_2818.
2. cis-4-Hydroxy-D-proline <=> 1-Pyrroline-4-hydroxy-2-carboxylate. cis-4-Hydroxy-D-proline + Acceptor <=> 1-Pyrroline-4-hydroxy-2-carboxylate + Reduced acceptor (R11428, EC 1.5.99.-). Catalysed by D-hydroxyproline dehydrogenase: PflA506_2821.
3. 1-Pyrroline-4-hydroxy-2-carboxylate <=> 2,5-Dioxopentanoate. 1-Pyrroline-4-hydroxy-2-carboxylate + H2O <=> 2,5-Dioxopentanoate + Ammonia (R02280, EC 3.5.4.22). Catalysed by 1-pyrroline-4-hydroxy-2-carboxylate deaminase: PflA506_2819.
4. 2,5-Dioxopentanoate <=> 2-Oxoglutarate. 2,5-Dioxopentanoate + NADP+ + H2O <=> 2-Oxoglutarate + NADPH + H+ (R00264, EC 1.2.1.26). Catalysed by 2,5-dioxopentanoate dehydrogenase: aldH_1 (PflA506_2248), aldH_2 (PflA506_2820).

Guanine ribonucleotide degradation, GMP => Urate (module M00959, complete in this genome)
1. GMP <=> Guanosine. GMP + H2O <=> Guanosine + Orthophosphate (R01227, EC 3.1.3.5, 3.1.3.-). Catalysed by 5'-nucleotidase: PflA506_1756; 5'/3'-nucleotidase: surE; GMP/IMP 5'-nucleotidase: PflA506_0279.
2. Guanosine <=> Guanine. Guanosine + Orthophosphate <=> Guanine + alpha-D-Ribose 1-phosphate (R02147, EC 2.4.2.1). Catalysed by purine-nucleoside/S-methyl-5'-thioadenosine phosphorylase / adenosine deaminase: PflA506_0768; purine/pyrimidine-nucleoside phosphorylase: PflA506_3703.
3. Guanine <=> Xanthine. Guanine + H2O <=> Xanthine + Ammonia (R01676, EC 3.5.4.3). Catalysed by guanine deaminase: guaD (PflA506_3895).
4. Xanthine <=> Urate. Reaction R02103 (PflA506_4643, PflA506_4644, xdhA, xdhB, PflA506_4645), as in step 7 of module M00958.

UDP-MurNAc biosynthesis, anhMurNAc => UDP-MurNAc (module M00996, complete in this genome)
1. 1,6-Anhydro-N-acetyl-beta-muramate <=> N-Acetylmuramic acid 6-phosphate. ATP + 1,6-Anhydro-N-acetyl-beta-muramate + H2O <=> ADP + N-Acetylmuramic acid 6-phosphate (R12755, EC 2.7.1.170). Catalysed by anhydro-N-acetylmuramic acid kinase: anmK (PflA506_4851).
2. N-Acetylmuramic acid 6-phosphate <=> N-Acetylmuramate. N-Acetylmuramic acid 6-phosphate + H2O <=> N-Acetylmuramate + Orthophosphate (R11785, EC 3.1.3.105). Catalysed by N-acetyl-D-muramate 6-phosphate phosphatase: gph (PflA506_1691).
3. N-Acetylmuramate <=> N-Acetylmuramic acid alpha-1-phosphate. N-Acetylmuramate + ATP <=> N-Acetylmuramic acid alpha-1-phosphate + ADP (R11024, EC 2.7.1.221). Catalysed by N-acetylmuramate 1-kinase: PflA506_4602, PflA506_4874.
4. N-Acetylmuramic acid alpha-1-phosphate <=> UDP-N-acetylmuramate. N-Acetylmuramic acid alpha-1-phosphate + UTP <=> UDP-N-acetylmuramate + Diphosphate (R11025, EC 2.7.7.99). Catalysed by N-acetyl-alpha-D-muramate 1-phosphate uridylyltransferase: PflA506_4873.

Serine biosynthesis, glycerate-3P => serine (module M00020, complete in this genome)
1. 3-Phospho-D-glycerate <=> 3-Phosphonooxypyruvate. 3-Phospho-D-glycerate + NAD+ <=> 3-Phosphonooxypyruvate + NADH + H+ (R01513, EC 1.1.1.95). Catalysed by D-3-phosphoglycerate dehydrogenase / 2-oxoglutarate reductase: serA (PflA506_5123).
2. 3-Phosphonooxypyruvate <=> O-Phospho-L-serine. O-Phospho-L-serine + 2-Oxoglutarate <=> 3-Phosphonooxypyruvate + L-Glutamate (R04173, EC 2.6.1.52). Catalysed by phosphoserine aminotransferase: serC.
3. O-Phospho-L-serine <=> L-Serine. O-Phospho-L-serine + H2O <=> L-Serine + Orthophosphate (R00582, EC 3.1.3.3). Catalysed by phosphoserine phosphatase: serB (PflA506_0490); phosphoserine / homoserine phosphotransferase: thrH.

Phenylalanine biosynthesis, chorismate => phenylpyruvate => phenylalanine (module M00024, complete in this genome)
1. Chorismate <=> Prephenate (R01715, EC 5.4.99.5). Catalysed by chorismate mutase: PflA506_0331; chorismate mutase / prephenate dehydratase: pheA (PflA506_1697).
2. Prephenate <=> Phenylpyruvate. Prephenate <=> Phenylpyruvate + H2O + CO2 (R01373, EC 4.2.1.51, 4.2.1.91). Catalysed by cyclohexadienyl dehydratase: pheC (PflA506_1529); chorismate mutase / prephenate dehydratase: pheA.
3. Phenylpyruvate <=> L-Phenylalanine. L-Phenylalanine + 2-Oxoglutarate <=> Phenylpyruvate + L-Glutamate (R00694, EC 2.6.1.1, 2.6.1.57, 2.6.1.9). Catalysed by aspartate aminotransferase: PflA506_4619; aspartate aminotransferase: PflA506_3766; histidinol-phosphate aminotransferase: hisC_1, hisC_2, PflA506_4424; aromatic-amino-acid transaminase: PflA506_3522.

Tyrosine biosynthesis, chorismate => arogenate => tyrosine (module M00040, complete in this genome)
1. Chorismate <=> Prephenate. Reaction R01715 (PflA506_0331, pheA), as in step 1 of module M00024.
2. Prephenate <=> L-Arogenate. Oxaloacetate + L-Arogenate <=> L-Aspartate + Prephenate (R01731, EC 2.6.1.57). Catalysed by aromatic-amino-acid transaminase: PflA506_3522.
3. L-Arogenate <=> L-Tyrosine. L-Arogenate + NAD+ <=> L-Tyrosine + CO2 + NADH + H+ (R00732, EC 1.3.1.43). Catalysed by cyclohexadieny/prephenate dehydrogenase / 3-phosphoshikimate 1-carboxyvinyltransferase: aroA.

Proline biosynthesis, glutamate => proline (module M00015, complete in this genome)
1. L-Glutamate <=> L-Glutamyl 5-phosphate. ATP + L-Glutamate <=> ADP + L-Glutamyl 5-phosphate (R00239, EC 2.7.2.11). Catalysed by glutamate 5-kinase: proB (PflA506_4461).
2. L-Glutamyl 5-phosphate <=> L-Glutamate 5-semialdehyde. L-Glutamate 5-semialdehyde + Orthophosphate + NADP+ <=> L-Glutamyl 5-phosphate + NADPH + H+ (R03313, EC 1.2.1.41). Catalysed by glutamate-5-semialdehyde dehydrogenase: proA (PflA506_4719).
3. L-Glutamate 5-semialdehyde <=> (S)-1-Pyrroline-5-carboxylate. L-Glutamate 5-semialdehyde <=> (S)-1-Pyrroline-5-carboxylate + H2O (R03314). Non-enzymatic.
4. (S)-1-Pyrroline-5-carboxylate <=> L-Proline. L-Proline + NADP+ <=> (S)-1-Pyrroline-5-carboxylate + NADPH + H+ (R01251, EC 1.5.1.2). Catalysed by pyrroline-5-carboxylate reductase: proC (PflA506_5062).

UDP-Glc biosynthesis, Glc => UDP-Glc (module M00549, complete in this genome)
1. alpha-D-Glucose <=> alpha-D-Glucose 6-phosphate. ATP + alpha-D-Glucose <=> ADP + alpha-D-Glucose 6-phosphate (R01786, EC 2.7.1.2). Catalysed by glucokinase: glk (PflA506_4272).
2. alpha-D-Glucose 6-phosphate <=> D-Glucose 1-phosphate. D-Glucose 1-phosphate <=> alpha-D-Glucose 6-phosphate (R00959, EC 5.4.2.2). Catalysed by phosphoglucomutase: pgm (PflA506_2605); phosphomannomutase / phosphoglucomutase: algC (PflA506_5268).
3. D-Glucose 1-phosphate <=> UDP-glucose. UTP + D-Glucose 1-phosphate <=> Diphosphate + UDP-glucose (R00289, EC 2.7.7.9). Catalysed by UTP--glucose-1-phosphate uridylyltransferase: galU (PflA506_2739).

Betaine biosynthesis, choline => betaine (module M00555, complete in this genome)
1. Choline <=> Betaine aldehyde. Choline + Acceptor <=> Betaine aldehyde + Reduced acceptor (R01025, EC 1.1.99.1). Catalysed by choline dehydrogenase: betA (PflA506_4982).
2. Betaine aldehyde <=> Betaine. Betaine aldehyde + NAD+ + H2O <=> Betaine + NADH + 2 H+ (R02565, EC 1.2.1.8). Catalysed by betaine-aldehyde dehydrogenase: betB (PflA506_4981). Alternatively: Betaine aldehyde + NADP+ + H2O <=> Betaine + NADPH + 2 H+ (R02566, EC 1.2.1.8). Catalysed by betaine-aldehyde dehydrogenase: betB.

Assimilatory nitrate reduction, nitrate => ammonia (module M00531, complete in this genome)
1. Nitrate <=> Nitrite. Nitrite + Acceptor + H2O <=> Nitrate + Reduced acceptor (R00798, EC 1.7.99.-). Catalysed by assimilatory nitrate reductase catalytic subunit: PflA506_3914.
2. Nitrite <=> Ammonia. Ammonia + 3 NAD+ + 2 H2O <=> Nitrite + 3 NADH + 3 H+ (R00787, EC 1.7.1.4). Catalysed by nitrite reductase [NAD(P)H] small subunit: nasE (PflA506_3913); nitrite reductase [NAD(P)H] large subunit: nirB (PflA506_3912). Alternatively: Ammonia + 3 NADP+ + 2 H2O <=> Nitrite + 3 NADPH + 3 H+ (R00789, EC 1.7.1.4). Catalysed by nitrite reductase [NAD(P)H] small subunit: nasE; nitrite reductase [NAD(P)H] large subunit: nirB.

Phosphatidylethanolamine (PE) biosynthesis, PA => PS => PE (module M00093, complete in this genome)
1. Phosphatidate <=> CDP-diacylglycerol. CTP + Phosphatidate <=> Diphosphate + CDP-diacylglycerol (R01799, EC 2.7.7.41). Catalysed by phosphatidate cytidylyltransferase: cdsA_2 (PflA506_1237), cdsA_1 (PflA506_5413).
2. CDP-diacylglycerol <=> Phosphatidylserine. CDP-diacylglycerol + L-Serine <=> CMP + Phosphatidylserine (R01800, EC 2.7.8.8). Catalysed by CDP-diacylglycerol---serine O-phosphatidyltransferase: pssA_1 (PflA506_2580); CDP-diacylglycerol---serine O-phosphatidyltransferase: pssA_2 (PflA506_4510).
3. Phosphatidylserine <=> Phosphatidylethanolamine. Phosphatidylserine <=> Phosphatidylethanolamine + CO2 (R02055, EC 4.1.1.65). Catalysed by phosphatidylserine decarboxylase: psd (PflA506_0491).

Arginine biosynthesis, ornithine => arginine (module M00844, complete in this genome)
1. Carbamoyl phosphate + L-Ornithine <=> L-Citrulline. Carbamoyl phosphate + L-Ornithine <=> Orthophosphate + L-Citrulline (R01398, EC 2.1.3.3). Catalysed by ornithine carbamoyltransferase: argF_2 (PflA506_1114), argF_1 (PflA506_4192).
2. L-Citrulline + L-Aspartate <=> N-(L-Arginino)succinate. ATP + L-Citrulline + L-Aspartate <=> AMP + Diphosphate + N-(L-Arginino)succinate (R01954, EC 6.3.4.5). Catalysed by argininosuccinate synthase: argG (PflA506_1123).
3. N-(L-Arginino)succinate <=> L-Arginine + Fumarate. N-(L-Arginino)succinate <=> Fumarate + L-Arginine (R01086, EC 4.3.2.1). Catalysed by argininosuccinate lyase: argH_2 (PflA506_5221).

D-Arginine racemization, D-arginine => L-arginine (module M00947, complete in this genome)
1. D-Arginine <=> 5-Guanidino-2-oxopentanoate. D-Arginine + Acceptor + H2O <=> 5-Guanidino-2-oxopentanoate + Ammonia + Reduced acceptor (R11018, EC 1.4.99.6). Catalysed by D-arginine dehydrogenase: PflA506_2227.
2. 5-Guanidino-2-oxopentanoate <=> L-Arginine. 5-Guanidino-2-oxopentanoate + NADH + H+ + Ammonia <=> L-Arginine + NAD+ + H2O (R11031, EC 1.4.1.25). Catalysed by L-arginine dehydrogenase: PflA506_2228. Alternatively: 5-Guanidino-2-oxopentanoate + NADPH + H+ + Ammonia <=> L-Arginine + NADP+ + H2O (R11032, EC 1.4.1.25). Catalysed by L-arginine dehydrogenase: PflA506_2228.

GDP-Man biosynthesis, Fru-6P => GDP-Man (module M01000, complete in this genome)
1. D-Fructose 6-phosphate <=> D-Mannose 6-phosphate. D-Mannose 6-phosphate <=> D-Fructose 6-phosphate (R00772, EC 5.3.1.8). Catalysed by mannose-1-phosphate guanylyltransferase / mannose-6-phosphate isomerase: algA (PflA506_0959), pslB (PflA506_1981).
2. D-Mannose 6-phosphate <=> D-Mannose 1-phosphate (R01818, EC 5.4.2.8). Catalysed by phosphomannomutase / phosphoglucomutase: algC.
3. D-Mannose 1-phosphate <=> GDP-mannose. GTP + D-Mannose 1-phosphate <=> Diphosphate + GDP-mannose (R00885, EC 2.7.7.13). Catalysed by mannose-1-phosphate guanylyltransferase / mannose-6-phosphate isomerase: algA, pslB.

Cysteine biosynthesis, serine => cysteine (module M00021, complete in this genome)
1. L-Serine <=> O-Acetyl-L-serine. L-Serine + Acetyl-CoA <=> O-Acetyl-L-serine + CoA (R00586, EC 2.3.1.30). Catalysed by serine O-acetyltransferase: PflA506_0249, PflA506_3929, cysE (PflA506_4377).
2. O-Acetyl-L-serine + Hydrogen sulfide <=> L-Cysteine. O-Acetyl-L-serine + Hydrogen sulfide <=> L-Cysteine + Acetate (R00897, EC 2.5.1.47). Catalysed by cysteine synthase: PflA506_1290, cysK (PflA506_1554), cysK (PflA506_3928).

Glutathione biosynthesis, glutamate => glutathione (module M00118, complete in this genome)
1. L-Glutamate <=> gamma-L-Glutamyl-L-cysteine. ATP + L-Glutamate + L-Cysteine <=> ADP + Orthophosphate + gamma-L-Glutamyl-L-cysteine (R00894, EC 6.3.2.2). Catalysed by glutamate---cysteine ligase: gshA (PflA506_0256); glutamate---cysteine ligase / carboxylate-amine ligase: PflA506_3128.
2. gamma-L-Glutamyl-L-cysteine <=> Glutathione. ATP + gamma-L-Glutamyl-L-cysteine + Glycine <=> ADP + Orthophosphate + Glutathione (R00497, EC 6.3.2.3). Catalysed by glutathione synthase: gshB (PflA506_5051).

Anthranilate degradation, anthranilate => catechol (module M00637, complete in this genome)
1. Anthranilate <=> Catechol. Anthranilate + Oxygen + NADH + H+ <=> Catechol + Ammonia + CO2 + NAD+ (R00823, EC 1.14.12.1). Catalysed by anthranilate 1,2-dioxygenase (deaminating, decarboxylating) large subunit: antA (PflA506_4487); anthranilate 1,2-dioxygenase (deaminating, decarboxylating) small subunit: antB (PflA506_4488); anthranilate 1,2-dioxygenase reductase component: antC (PflA506_4489). Alternatively: Anthranilate + Oxygen + NADPH + H+ <=> Catechol + Ammonia + CO2 + NADP+ (R00825, EC 1.14.12.1). Catalysed by anthranilate 1,2-dioxygenase (deaminating, decarboxylating) large subunit: antA; anthranilate 1,2-dioxygenase (deaminating, decarboxylating) small subunit: antB; anthranilate 1,2-dioxygenase reductase component: antC.

Proline degradation, proline => glutamate (module M00970, complete in this genome)
1. L-Proline <=> (S)-1-Pyrroline-5-carboxylate. L-Proline + Quinone <=> (S)-1-Pyrroline-5-carboxylate + Hydroquinone (R01253, EC 1.5.5.2). Catalysed by proline dehydrogenase: PflA506_4421; RHH-type transcriptional regulator, proline utilization regulon repressor / proline dehydrogenase / delta 1-pyrroline-5-carboxylate dehydrogenase: putA (PflA506_0443).
2. (S)-1-Pyrroline-5-carboxylate <=> L-Glutamate 5-semialdehyde. L-Glutamate 5-semialdehyde <=> (S)-1-Pyrroline-5-carboxylate + H2O (R03314). Non-enzymatic.
3. L-Glutamate 5-semialdehyde <=> L-Glutamate. L-Glutamate 5-semialdehyde + NADP+ + H2O <=> L-Glutamate + NADPH + H+ (R13148, EC 1.2.1.88). Catalysed by RHH-type transcriptional regulator, proline utilization regulon repressor / proline dehydrogenase / delta 1-pyrroline-5-carboxylate dehydrogenase: putA.

Cobalamin biosynthesis, aerobic, uroporphyrinogen III => precorrin 2 => cobyrinate a,c-diamide (module M00925, partly present)
1. Uroporphyrinogen III <=> Precorrin 2. Reaction R03194 (cobA, hemX), as in step 6 of module M00846.
2. Precorrin 2 <=> Precorrin 3A. S-Adenosyl-L-methionine + Precorrin 2 <=> S-Adenosyl-L-homocysteine + Precorrin 3A + H+ (R03948, EC 2.1.1.130). Catalysed by precorrin-2/cobalt-factor-2 C20-methyltransferase: cobI (PflA506_0586).
3. Precorrin 3A <=> Precorrin 3B. Precorrin 3A + Oxygen + NADH + H+ <=> Precorrin 3B + NAD+ + H2O (R05217, EC 1.14.13.83). Catalysed by precorrin-3B synthase: cobG (PflA506_0584).
4. Precorrin 3B <=> Precorrin 4. S-Adenosyl-L-methionine + Precorrin 3B <=> S-Adenosyl-L-homocysteine + Precorrin 4 (R05180, EC 2.1.1.131). Catalysed by cobalt-precorrin 5A hydrolase / cobalt-factor III methyltransferase / precorrin-3B C17-methyltransferase: cobJ (PflA506_0587).
5. Precorrin 4 <=> Precorrin 5. S-Adenosyl-L-methionine + Precorrin 4 <=> S-Adenosyl-L-homocysteine + Precorrin 5 (R05181, EC 2.1.1.133). Catalysed by precorrin-4/cobalt-precorrin-4 C11-methyltransferase: cobM (PflA506_2474).
6. Precorrin 5 <=> Precorrin 6X. Precorrin 6X + Acetate + S-Adenosyl-L-homocysteine <=> Precorrin 5 + S-Adenosyl-L-methionine + H2O (R05219, EC 2.1.1.152). Catalysed by precorrin-6A synthase: cobF (PflA506_2286).
7. Precorrin 6X <=> Precorrin 6Y. Precorrin 6Y + NADP+ <=> Precorrin 6X + NADPH + H+ (R05150, EC 1.3.1.54). Catalysed by precorrin-6A/cobalt-precorrin-6A reductase: cobK (PflA506_0582).
8. Precorrin 6Y <=> Precorrin 8X. 2 S-Adenosyl-L-methionine + Precorrin 6Y <=> 2 S-Adenosyl-L-homocysteine + Precorrin 8X + CO2 (R05149, EC 2.1.1.132). Catalysed by precorrin-6B C5,15-methyltransferase / cobalt-precorrin-6B C5,C15-methyltransferase: cobL (PflA506_0583).
9. Precorrin 8X <=> Hydrogenobyrinate (R05177, EC 5.4.99.61). Catalysed by precorrin-8X/cobalt-precorrin-8 methylmutase: cobH (PflA506_0585).
10. Hydrogenobyrinate <=> Hydrogenobyrinate a,c diamide. Hydrogenobyrinate + 2 L-Glutamine + 2 ATP + 2 H2O <=> Hydrogenobyrinate a,c diamide + 2 Orthophosphate + 2 L-Glutamate + 2 ADP (R05224, EC 6.3.5.9). Catalysed by cobyrinic acid a,c-diamide synthase: cobB (PflA506_3795).
11. Hydrogenobyrinate a,c diamide <=> Cob(II)yrinate a,c diamide. Hydrogenobyrinate a,c diamide + Cobalt ion + ATP + H2O <=> Cob(II)yrinate a,c diamide + Orthophosphate + ADP + H+ (R05227, EC 6.6.1.2). Catalysed by cobaltochelatase CobN: cobN (PflA506_2482).

Cobalamin biosynthesis, anaerobic, uroporphyrinogen III => sirohydrochlorin => cobyrinate a,c-diamide (module M00924, partly present)
1. Uroporphyrinogen III <=> Precorrin 2. Reaction R03194 (cobA, hemX), as in step 6 of module M00846.
2. Precorrin 2 <=> Sirohydrochlorin. Reaction R03947 (cobA), as in step 7 of module M00846.
3. Sirohydrochlorin <=> Cobalt-sirohydrochlorin. Reaction R05807. No gene is listed for this step.
4. Cobalt-sirohydrochlorin <=> Cobalt-factor III. Cobalt-sirohydrochlorin + S-Adenosyl-L-methionine <=> Cobalt-factor III + S-Adenosyl-L-homocysteine (R05808, EC 2.1.1.151). Catalysed by precorrin-2/cobalt-factor-2 C20-methyltransferase: cobI.
5. Cobalt-factor III <=> Cobalt-precorrin 4. S-Adenosyl-L-methionine + Cobalt-factor III + Reduced acceptor <=> S-Adenosyl-L-homocysteine + Cobalt-precorrin 4 + Acceptor (R11580, EC 2.1.1.272). Catalysed by cobalt-precorrin 5A hydrolase / cobalt-factor III methyltransferase / precorrin-3B C17-methyltransferase: cobJ.
6. Cobalt-precorrin 4 <=> Cobalt-precorrin 5A. Cobalt-precorrin 4 + S-Adenosyl-L-methionine <=> Cobalt-precorrin 5A + S-Adenosyl-L-homocysteine (R05810, EC 2.1.1.271). Catalysed by precorrin-4/cobalt-precorrin-4 C11-methyltransferase: cobM.
7. Cobalt-precorrin 5A <=> Cobalt-precorrin 5B. Cobalt-precorrin 5A + H2O <=> Cobalt-precorrin 5B + Acetaldehyde (R07772, EC 3.7.1.12). Catalysed by cobalt-precorrin 5A hydrolase: PflA506_2475; cobalt-precorrin 5A hydrolase / cobalt-factor III methyltransferase / precorrin-3B C17-methyltransferase: cobJ.
8. Cobalt-precorrin 5B <=> Cobalt-precorrin 6. Reaction R07773. No gene is listed for this step.
9. Cobalt-precorrin 6 <=> Cobalt-dihydro-precorrin 6. Cobalt-precorrin 6 + NADH + H+ <=> Cobalt-dihydro-precorrin 6 + NAD+ (R05812, EC 1.3.1.106). Catalysed by precorrin-6A/cobalt-precorrin-6A reductase: cobK.
10. Cobalt-dihydro-precorrin 6 <=> Cobalt-precorrin 7. Cobalt-dihydro-precorrin 6 + S-Adenosyl-L-methionine <=> Cobalt-precorrin 7 + S-Adenosyl-L-homocysteine + CO2 (R07774, EC 2.1.1.196). Catalysed by precorrin-6B C5,15-methyltransferase / cobalt-precorrin-6B C5,C15-methyltransferase: cobL.
11. Cobalt-precorrin 7 <=> Cobalt-precorrin 8. Cobalt-precorrin 7 + S-Adenosyl-L-methionine <=> Cobalt-precorrin 8 + S-Adenosyl-L-homocysteine (R07775, EC 2.1.1.289). Catalysed by precorrin-6B C5,15-methyltransferase / cobalt-precorrin-6B C5,C15-methyltransferase: cobL.
12. Cobalt-precorrin 8 <=> Cobyrinate (R05814, EC 5.4.99.60). Catalysed by precorrin-8X/cobalt-precorrin-8 methylmutase: cobH.
13. Cobyrinate <=> Cob(II)yrinate a,c diamide. Cobyrinate + 2 L-Glutamine + 2 ATP + 2 H2O <=> Cob(II)yrinate a,c diamide + 2 L-Glutamate + 2 ADP + 2 Orthophosphate (R05815, EC 6.3.5.11). Catalysed by cobyrinic acid a,c-diamide synthase: cobB.

Methionine biosynthesis, aspartate => homoserine => methionine (module M00017, partly present)
1. L-Aspartate <=> 4-Phospho-L-aspartate. Reaction R00480 (lysC), as in step 1 of module M00016.
2. 4-Phospho-L-aspartate <=> L-Aspartate 4-semialdehyde. Reaction R02291 (asd), as in step 2 of module M00016.
3. L-Aspartate 4-semialdehyde <=> L-Homoserine. Reaction R01773 (hom), as in step 3 of module M00018. Alternatively: Reaction R01775 (hom), as in step 3 of module M00018.
4. L-Homoserine <=> O-Succinyl-L-homoserine. Succinyl-CoA + L-Homoserine <=> CoA + O-Succinyl-L-homoserine (R01777, EC 2.3.1.46). Catalysed by homoserine O-acetyltransferase/O-succinyltransferase: metX (PflA506_5064).
5. O-Succinyl-L-homoserine <=> L-Cystathionine. Reaction R03260. No gene is listed for this step.
6. From the product of step 3: L-Homoserine <=> O-Phospho-L-homoserine. Reaction R01771 (thrH, thrB), as in step 4 of module M00018.
7. O-Phospho-L-homoserine <=> L-Cystathionine. Reaction R13363. No gene is listed for this step.
8. L-Cystathionine <=> L-Homocysteine. L-Cystathionine + H2O <=> L-Homocysteine + Ammonia + Pyruvate (R01286, EC 4.4.1.13). Catalysed by cysteine-S-conjugate beta-lyase: PflA506_2910.
9. L-Homocysteine <=> L-Methionine. 5-Methyltetrahydrofolate + L-Homocysteine <=> Tetrahydrofolate + L-Methionine (R00946, EC 2.1.1.13). Catalysed by 5-methyltetrahydrofolate--homocysteine methyltransferase: metH (PflA506_2469). Alternatively: 5-Methyltetrahydropteroyltri-L-glutamate + L-Homocysteine <=> Tetrahydropteroyltri-L-glutamate + L-Methionine (R04405, EC 2.1.1.14). Catalysed by 5-methyltetrahydropteroyltriglutamate--homocysteine methyltransferase: metE (PflA506_3050).

Reductive citrate cycle (Arnon-Buchanan cycle) (module M00173, partly present)
1. Acetyl-CoA <=> Pyruvate. Reaction R01196 or R10866. No gene is listed for this step.
2. Pyruvate <=> Phosphoenolpyruvate. ATP + Pyruvate + H2O <=> AMP + Phosphoenolpyruvate + Orthophosphate (R00199, EC 2.7.9.2). Catalysed by pyruvate, water dikinase: ppsA (PflA506_3923).
3. Phosphoenolpyruvate <=> Oxaloacetate. Orthophosphate + Oxaloacetate <=> H2O + Phosphoenolpyruvate + CO2 (R00345, EC 4.1.1.31). Catalysed by phosphoenolpyruvate carboxylase: PflA506_1134, ppc (PflA506_1202).
* Alternative to steps 2-3: Pyruvate <=> Oxaloacetate. ATP + Pyruvate + HCO3- <=> ADP + Orthophosphate + Oxaloacetate (R00344, EC 6.4.1.1). Catalysed by pyruvate carboxylase subunit A: accC_1 (PflA506_5375); pyruvate carboxylase subunit B: oadA (PflA506_5374).
